One subsystem of Lactococcus_lactis_subsp._lactis_Il1403_SEED_model (yw595/SEED), a genome-scale metabolic model of Lactococcus lactis subsp. lactis Il1403: 5 reactions and 5 genes.
The model file names no subsystems; reactions are grouped by the subsystem or pathway that their identifiers have in BiGG, VMH, KEGG or MetaCyc, so a group may be only a fragment of its pathway.

reaction | equation | compartment | EC | gene rule | PMID
ATP:D-glucose 6-phosphotransferase | ATP + D-Glucose ⇌ ADP + D-glucose-6-phosphate | cytosol | 2.7.1.2 | peg.2077 | -
dTTP:alpha-D-glucose-1-phosphate thymidylyltransferase | Glucose-1-phosphate + TTP ⇌ PPi + dTDPglucose | cytosol | 2.7.7.33 | peg.202 | -
dTDPglucose 4,6-hydro-lyase | dTDPglucose → H2O + dTDP-4-oxo-6-deoxy-D-glucose | cytosol | 4.2.1.46 | peg.206 | -
dTDP-4-dehydro-6-deoxy-D-glucose 3,5-epimerase | dTDP-4-oxo-6-deoxy-D-glucose ⇌ dTDP-4-oxo-L-rhamnose | cytosol | 5.1.3.13 | peg.204 | -
dTDP-6-deoxy-L-mannose:NADP+ 4-oxidoreductase | NADP + dTDP-rhamnose ⇌ NADPH + H+ + dTDP-4-oxo-L-rhamnose | cytosol | 1.1.1.133 | peg.207 | -

Subsystem: Streptomycin biosynthesis